One subsystem of GCF_000020425.1-checkpoint (canc1993/cheshire-gapfilling), a genome-scale metabolic model of an organism or community that the file does not name: 31 reactions and 2 genes.
The model file names no subsystems; reactions are grouped by the subsystem or pathway that their identifiers have in BiGG, VMH, KEGG or MetaCyc, so a group may be only a fragment of its pathway.

- D-Arabinose 5-phosphate + H2O + Phosphoenolpyruvate -> 3-Deoxy-D-manno-octulosonate 8-phosphate + Phosphate in the cytosol. 3-deoxy -D-manno-octulosonic -acid 8-phosphate synthase (EC 2.5.1.55), no gene assigned.
- H2O + 3-Deoxy-D-manno-octulosonate 8-phosphate -> 3-Deoxy-D-manno-2-octulosonate + Phosphate in the cytosol. 3-deoxy-manno-octulosonate-8-phosphatase (EC 3.1.3.45), no gene assigned.
- CTP + 3-Deoxy-D-manno-2-octulosonate -> CMP-3-deoxy-D-manno-octulosonate + Diphosphate in the cytosol. 3-deoxy-manno-octulosonate cytidylyltransferase (EC 2.7.7.38), no gene assigned.
- CMP-3-deoxy-D-manno-octulosonate + KDO-lipid IV(A) (glucosediaminyl) -> CMP + H+ + KDO(2)-lipid IV(A) (glucosediaminyl) in the cytosol. 3-deoxy-D-manno-octulosonic acid transferase (glucosediaminyl), no gene assigned.
- Dodecanoyl-ACP (n-C12:0ACP) + KDO(2)-lipid IV(A) (glucosediaminyl) -> Acyl carrier protein + KDO(2)-lipid IV(A) with laurate (glucosediaminyl) in the cytosol. Endotoxin Synthesis (lauroyl transferase) (glucosediaminyl), no gene assigned.
- (R)-3-Hydroxytetradecanoyl-[acyl-carrier protein] + UDP-2-N-acetylglucose-2,3-diamine <-> Acyl carrier protein + H+ + UDP-3-N-(3-hydroxytetradecanoyl)-2-N-acetylglucosediamine in the cytosol. UDP-2-N-acetylglucose-2,3-diamine acyltransferase, no gene assigned.
- H2O + UDP-3-N-(3-hydroxytetradecanoyl)-2-N-acetylglucosediamine -> Acetate + UDP-3-N-(3-hydroxytetradecanoyl)-glucose-2,3-diamine in the cytosol. UDP-3-N-2-N-acetylglucosediamine deacetylase, no gene assigned.
- (R)-3-Hydroxytetradecanoyl-[acyl-carrier protein] + UDP-3-N-(3-hydroxytetradecanoyl)-glucose-2,3-diamine -> Acyl carrier protein + H+ + UDP-2,3-bis(3-hydroxytetradecanoyl)glucosediamine in the cytosol. UDP-3-N-(3-hydroxymyristoyl)glucosediamine 2-N-acyltransferase, no gene assigned.
- 2,3-Bis(3-hydroxytetradecanoyl)-beta-D-glucosediamine 1-phosphate + UDP-2,3-bis(3-hydroxytetradecanoyl)glucosediamine -> H+ + UDP + Lipid A Disaccharide (glucosediaminyl) in the cytosol. Lipid A disaccaride synthase (glucosediaminyl), no gene assigned.
- ATP + Lipid A Disaccharide (glucosediaminyl) -> ADP + H+ + 2,3,2'3'-Tetrakis(beta-hydroxymyristoyl)-D-glucosaminyl-1,6-beta-D-glucosediaminyl 1,4'-bisphosphate in the cytosol. Tetraacyldisaccharide 4'kinase (glucosediaminyl), no gene assigned.
- CMP-3-deoxy-D-manno-octulosonate + 2,3,2'3'-Tetrakis(beta-hydroxymyristoyl)-D-glucosaminyl-1,6-beta-D-glucosediaminyl 1,4'-bisphosphate -> CMP + H+ + KDO-lipid IV(A) (glucosediaminyl) in the cytosol. 3-deoxy-D-manno-octulosonic acid transferase (glucosediaminyl), no gene assigned.
- H2O + UDP-2,3-bis(3-hydroxytetradecanoyl)glucosediamine -> 2 H+ + UMP + 2,3-Bis(3-hydroxytetradecanoyl)-beta-D-glucosediamine 1-phosphate in the cytosol. UDP-N-2,N-3-di-(3-hydroxyacyl)glucosediamine pyrophosphatase, no gene assigned.
- Myristoyl-ACP (n-C14:0ACP) + KDO(2)-lipid IV(A) with laurate (glucosediaminyl) -> Acyl carrier protein + KDO(2)-lipid (A) (glucosediaminyl) in the cytosol. Endotoxin Synthesis (myristoyl transferase) (glucosediaminyl), no gene assigned.
- ADP-L-glycero-D-manno-heptose + KDO(2)-lipid (A) (glucosediaminyl) -> ADP + H+ + Heptosyl-kdo2-lipidA (glucosediaminyl) in the cytosol. Heptosyltransferase I (LPS core synthesis) (glucosediaminyl), no gene assigned.
- ADP-L-glycero-D-manno-heptose + Heptosyl-kdo2-lipidA (glucosediaminyl) -> ADP + H+ + Heptosyl-heptosyl-kdo2-lipidA (glucosediaminyl) in the cytosol. Heptosyltransferase II (LPS core synthesis) (glucosediaminyl), no gene assigned.
- UDPglucose + Heptosyl-heptosyl-kdo2-lipidA (glucosediaminyl) -> H+ + UDP + Glucosyl-heptosyl-heptosyl-kdo2-lipidA (glucosediamine) in the cytosol. Glucosyltransferase (LPS core synthesis) (glucosediamine) (glucosyl-(1->4Hep1)-heptosyl-(1->3)-heptosyl-(1->5)-kdo2-lipidA), no gene assigned.
- ADP-L-glycero-D-manno-heptose + Glucosyl-heptosyl-heptosyl-kdo2-lipidA (glucosediamine) -> ADP + H+ + Heptosyl-glucosyl-heptosyl-heptosyl-kdo2-lipidA (glucosediamine) in the cytosol. Heptosyltransferase (LPS core synthesis) (glucosediamine) (heptosyl-(1->3Hep2)-glucosyl-(1->4Hep1)-heptosyl-(1->3)-heptosyl-(1->5)-kdo2-lipidA), no gene assigned.
- ATP [cytosol] + H2O [cytosol] + Heptosyl-glucosyl-heptosyl-heptosyl-kdo2-lipidA (glucosediamine) [cytosol] -> ADP [cytosol] + H+ [cytosol] + Phosphate [cytosol] + Heptosyl-glucosyl-heptosyl-heptosyl-kdo2-lipidA (glucosediamine) [periplasm]. Geobacter metallireucens modelified lipid A transport via ABC system (periplasm), encoded by WP_012578628.1.
- Undecaprenyl phosphate-4-amino-4-deoxy-L-arabinose + Heptosyl-glucosyl-heptosyl-heptosyl-kdo2-lipidA (glucosediamine) -> Undecaprenyl phosphate + 4-Amino-4-deoxy-L-arabinose modified core oligosaccharide lipid A (G. metallireducens, variant 2) in the periplasm. 4-amino-4-deoxy-L-arabinotransferase (LPS lipid A modification, periplasmic face of membrane)), no gene assigned.
- ATP [cytosol] + H2O [cytosol] + 4-Amino-4-deoxy-L-arabinose modified core oligosaccharide lipid A (G. metallireducens, variant 2) [periplasm] -> ADP [cytosol] + H+ [cytosol] + Phosphate [cytosol] + 4-Amino-4-deoxy-L-arabinose modified core oligosaccharide lipid A (G. metallireducens, variant 2) [extracellular space]. G. metallireducens core lipid A transport via ABC system (periplasm to extracellular), encoded by WP_003829512.1.
- Undecaprenyl phosphate [periplasm] -> Undecaprenyl phosphate [cytosol]. Undecaprenyl phosphate transport (cytoplasm to periplasm), no gene assigned.
- Sedoheptulose 7-phosphate -> D-Glycero-D-manno-heptose 7-phosphate in the cytosol. Sedoheptulose 7-phosphate isomerase (EC 5.3.1.28), no gene assigned.
- ATP + D-Glycero-D-manno-heptose 7-phosphate -> ADP + D-Glycero-D-manno-heptose 1,7-bisphosphate + H+ in the cytosol. D-glycero-D-manno-heptose 7-phosphate kinase, no gene assigned.
- D-Glycero-D-manno-heptose 1,7-bisphosphate + H2O -> D-Glycero-D-manno-heptose 1-phosphate + Phosphate in the cytosol. D-glycero-D-manno-heptose 1,7-bisphosphate phosphatase, no gene assigned.
- ATP + D-Glycero-D-manno-heptose 1-phosphate + H+ -> ADP-D-glycero-D-manno-heptose + Diphosphate in the cytosol. D-glycero-D-manno-hepose 1-phosphate adenyltransferase (EC 2.7.7.70), no gene assigned.
- ADP-D-glycero-D-manno-heptose -> ADP-L-glycero-D-manno-heptose in the cytosol. ADP-D-glycero-D-manno-heptose epimerase (EC 5.1.3.20), no gene assigned.
- NAD+ + UDP-N-acetyl-D-glucosamine <-> H+ + NADH + UDP-2-acetamido-2-deoxy-alpha-D-ribo-hexopyranos-3-ulose in the cytosol. UDP-N-acetylglucosamine 3-dehydrogenase, NAD-dependent, no gene assigned.
- L-Glutamate + UDP-2-acetamido-2-deoxy-alpha-D-ribo-hexopyranos-3-ulose <-> 2-Oxoglutarate + UDP-2-N-acetylglucose-2,3-diamine in the cytosol. UDP-2-acetamido-2-deoxy-alpha-D-ribo-hexopyranos-3-ulose 3-aminotransferase, no gene assigned.
- L-Glutamate + UDP-4-keto-pyranose <-> 2-Oxoglutarate + Uridine 5''-diphospho-{beta}-4-deoxy-4-amino-L-arabinose in the cytosol. UDP-4''-ketopentose:UDP-4-amino-4-deoxy-L-arabinose aminotransferase (EC 2.6.1.87), no gene assigned.
- NAD+ + UDP-D-glucuronate -> CO2 + NADH + UDP-4-keto-pyranose in the cytosol. UDP-glucuronate C-4'' decarboxylase (EC 1.1.1.305), no gene assigned.
- Undecaprenyl phosphate-4-amino-4-deoxy-L-arabinose [cytosol] -> Undecaprenyl phosphate-4-amino-4-deoxy-L-arabinose [periplasm]. Transport (cytoplasm to periplasm), no gene assigned.

Subsystem: Lipopolysaccharide Biosynthesis / Recycling